AGORA2 Escherichia coli O157 H7 str EC4042: Others
Organism: Escherichia coli O157 H7 str EC4042
4 reactions and 4 genes.

1. Carnityl-CoA dehydratse (CRNCDH), EC 4.2.1.149
   L-Carnitinyl-CoA <-> crotonobetainyl-CoA + H2O  (cytosol)
   Genes: ECH74042_RS07520

2. 2,3-dihydroxybenzoate adenylate synthase (DHBS), EC 2.7.7.58
   2,3-Dihydroxybenzoate + ATP + H+ -> (2,3-Dihydroxybenzoyl)adenylate + Diphosphate  (cytosol)
   Genes: ECH74042_RS01105

3. NADPH protein-disulfide oxidoreductase (PRODTHLOX)
   NADP+ + Protein dithiol <-> H+ + NADPH + Protein disulfide  (cytosol)
   Genes: ECH74042_RS08820

4. Peptide-methionine thioredoxin-disulfide S-oxidoreductase (TRDOXOX)
   H2O + Peptide-L-methionine + Oxidized thioredoxin <-> Peptide-L-methionine (R)-S-oxide + Reduced thioredoxin  (cytosol)
   Genes: ECH74042_RS21710